Phenylpropanoid biosynthesis in Campylobacter coli LMG 9854
Subsystem of AGORA2 Campylobacter coli LMG 9854, a genome-scale metabolic model of Campylobacter coli LMG 9854, version 2.01. It holds 4 reactions and 2 genes.

- Coniferaldehyde + Water + Nicotinamide adenine dinucleotide phosphate ⇌ Ferulate + 2 proton + Nicotinamide adenine dinucleotide phosphate - reduced in the cytosol. Coniferyl aldehyde:NADP oxidoreductase, encoded by CCO75_RS05430 or hemA [WP_002780882.1].
- Coniferaldehyde + Water + Nicotinamide adenine dinucleotide ⇌ Ferulate + 2 proton + Nicotinamide adenine dinucleotide - reduced in the cytosol. Coniferyl aldehyde:NAD oxidoreductase, encoded by hemA [WP_002780882.1] or CCO75_RS05430.
- Water + Nicotinamide adenine dinucleotide phosphate + Sinapaldehyde ⇌ 2 proton + Nicotinamide adenine dinucleotide phosphate - reduced + Sinapate in the cytosol. sinapoyl aldehyde:NADP oxidoreductase, encoded by hemA [WP_002780882.1] or CCO75_RS05430.
- Water + Nicotinamide adenine dinucleotide + Sinapaldehyde ⇌ 2 proton + Nicotinamide adenine dinucleotide - reduced + Sinapate in the cytosol. sinapoyl aldehyde:NAD oxidoreductase, encoded by CCO75_RS05430 or hemA [WP_002780882.1].